2702.96 (emmamglass/bacterialvaginosis_interactions): Fructose and mannose metabolism
Organism: Gardnerella vaginalis
4 reactions and 4 genes.
The model file names no subsystems; reactions are grouped by the subsystem or pathway that their identifiers have in BiGG, VMH, KEGG or MetaCyc, so a group may be only a fragment of its pathway.
Identifiers like badl:BADO_0427 are KEGG genes, often of other species, which seem to stand in for this genome's matching genes.

1. alpha-D-Glucose aldose-ketose-isomerase, EC 5.3.1.5
   ALPHA-D-GLUCOSE ⇌ D-Fructose  (cytosol)
   Genes: badl:BADO_0427

2. ATP:D-fructose 6-phosphotransferase, EC 2.7.1.1, 2.7.1.4
   ATP + D-Fructose ⇌ ADP + H+ + 6-O-phosphonato-beta-D-fructofuranose  (cytosol)
   Genes: btp:D805_0648

3. D-Fructose 1-phosphate D-glyceraldehyde-3-phosphate-lyase, EC 4.1.2.13
   D-fructose-1-phosphate ⇌ D-Glyceraldehyde + Glycerone-phosphate  (cytosol)
   Genes: bla:BLA_0119

4. D-Mannose 6-phosphate 1,6-phosphomutase, EC 5.4.2.8
   D-Mannose1-phosphate ⇌ D-mannose-6-phosphate  (cytosol)
   Genes: plap:EAO79_07795

Genes: badl:BADO_0427, bla:BLA_0119, btp:D805_0648, plap:EAO79_07795